Pantothenate and CoA biosynthesis in an organism or community that the file does not name
Subsystem of AAA028N15 (celawson87/reverseEcology), a genome-scale metabolic model of an organism or community that the file does not name. It holds 6 reactions and 6 genes.
The model file names no subsystems; reactions are grouped by the subsystem or pathway that their identifiers have in BiGG, VMH, KEGG or MetaCyc, so a group may be only a fragment of its pathway.

- ATP + PAN <=> ADP + 4-phosphopantothenate in the cytosol. ATP:pantothenate 4'-phosphotransferase (EC 2.7.1.33), encoded by AAA028N15_CDS_74.
- NADPH + H+ + ALCTT <=> NADP + 2,3-Dihydroxy-isovalerate in the cytosol. 2,3-Dihydroxy-3-methylbutanoate:NADP+ oxidoreductase (isomerizing) (EC 1.1.1.86), encoded by AAA028N15_CDS_290.
- 2,3-Dihydroxy-isovalerate => H2O + 3-Methyl-2-oxobutanoate in the cytosol. 2,3-Dihydroxy-3-methylbutanoate hydro-lyase (EC 4.2.1.9), encoded by AAA028N15_CDS_344 or AAA028N15_CDS_287.
- H2O + 3-Methyl-2-oxobutanoate + 5-10-Methylenetetrahydrofolate <=> Tetrahydrofolate + 2-Dehydropantoate in the cytosol. 5,10-Methylenetetrahydrofolate:3-methyl-2-oxobutanoate (EC 2.1.2.11), encoded by AAA028N15_CDS_731.
- NADP + Pantoate <=> NADPH + H+ + 2-Dehydropantoate in the cytosol. Pantoate NADP 2 oxidoreductase (EC 1.1.1.169), encoded by AAA028N15_CDS_290.
- ATP + Phosphopantetheine <=> PPi + Dephospho-CoA in the cytosol. ATP:pantetheine-4'-phosphate adenylyltransferase (EC 2.7.7.3), encoded by AAA028N15_CDS_314.

Genes: AAA028N15_CDS_344, AAA028N15_CDS_287, AAA028N15_CDS_74, AAA028N15_CDS_290, AAA028N15_CDS_731, AAA028N15_CDS_314